AGORA2 Staphylococcus aureus HI022: Ubiquinone and other terpenoid-quinone biosynthesis
Organism: Staphylococcus aureus HI022
24 reactions and 11 genes.

reaction | equation | compartment | EC | gene rule | PMID
Hydroxybenzoate octaprenyltransferase | 4-hydroxybenzoate + all-trans-Octaprenyl diphosphate => 3-Octaprenyl-4-hydroxybenzoate + Diphosphate | cytosol | 2.5.1.39 | - | -
Octaprenyl-hydroxybenzoate decarboxylase | 3-Octaprenyl-4-hydroxybenzoate + H+ => 2-Octaprenylphenol + CO2 | cytosol | 4.1.1.- | - | -
2-Octaprenylphenol hydroxylase (anaerobic) | 2-Octaprenylphenol + 2 ATP + 3 H2O + NAD+ => 2-Octaprenyl-6-hydroxyphenol + 2 ADP + 3 H+ + NADH + 2 phosphate | cytosol | - | - | -
2-octaprenyl-6-hydroxyphenol methylase | 2-Octaprenyl-6-hydroxyphenol + S-Adenosyl-L-methionine => 2-Octaprenyl-6-methoxyphenol + S-Adenosyl-L-homocysteine + H+ | cytosol | 2.1.1.222, 2.1.1.64 | - | -
2-octaprenyl-6-methoxyphenol hydroxylase (anaerobic) | 2-Octaprenyl-6-methoxyphenol + 2 ATP + 3 H2O + NAD+ => 2-Octaprenyl-6-methoxy-1,4-benzoquinol + 2 ADP + 3 H+ + NADH + 2 phosphate | cytosol | 1.14.13.- | - | -
2-Octaprenyl-6-methoxy-benzoquinol methylase | 2-Octaprenyl-6-methoxy-1,4-benzoquinol + S-Adenosyl-L-methionine => 2-Octaprenyl-3-methyl-6-methoxy- 1,4-benzoquinol + S-Adenosyl-L-homocysteine + H+ | cytosol | 2.1.1.201 | - | -
2-Octaprenyl-3-methyl-6-methoxy-1,4-benzoquinol hydroxylase (anaerobic) | 2-Octaprenyl-3-methyl-6-methoxy- 1,4-benzoquinol + 2 ATP + 3 H2O + NAD+ => 2-Octaprenyl-3-methyl-5-hydroxy-6-methoxy-1,4-benzoquinol + 2 ADP + 3 H+ + NADH + 2 phosphate | cytosol | 1.14.13.- | - | -
3-Dimethylubiquinonol 3-methyltransferase | 2-Octaprenyl-3-methyl-5-hydroxy-6-methoxy-1,4-benzoquinol + S-Adenosyl-L-methionine => S-Adenosyl-L-homocysteine + H+ + Ubiquinol-8 | cytosol | 2.1.1.64 | - | -
S-adenosylmethione,2-demthylmenaquinone methyltransferase (menaquinone 7) | S-Adenosyl-L-homocysteine + Menaquinol 7 + NADP+ => 2-Demethylmenaquinone 7 + S-Adenosyl-L-methionine + NADPH | cytosol | - | - | -
1,4-dihydroxy-2-naphthoate polyprenyltransferase | 2-Demethylmenaquinone 7 + CO2 + NADH + Diphosphate => 1,4-Dihydroxy-2-naphthoate + all-trans-Heptaprenyl diphosphate + NAD+ | cytosol | 2.5.1.74 | - | -
1,4-dihydroxy-2-naphthoate octaprenyltransferase | 1,4-Dihydroxy-2-naphthoate + all-trans-Octaprenyl diphosphate => 2-Demethylmenaquinone 8 + CO2 + H+ + Diphosphate | cytosol | - | 1156999.3.923.peg | -
S-adenosylmethione:2-demthylmenaquinone methyltransferase (menaquinone 8) | 2-Demethylmenaquinone 8 + S-Adenosyl-L-methionine <=> S-Adenosyl-L-homocysteine + H+ + Menaquinone 8 | cytosol | - | 1156999.3.216.peg or 1156999.3.1358.peg | -
1,4-dihydroxy-2-naphthoate octaprenyltransferase | 1,4-Dihydroxy-2-naphthoate + H+ + all-trans-Octaprenyl diphosphate => 2-Demethylmenaquinol 8 + CO2 + Diphosphate | cytosol | 2.5.1.74 | - | -
S-adenosylmethione:2-demthylmenaquinole methyltransferase (menaquinone 8) | 2-Demethylmenaquinol 8 + S-Adenosyl-L-methionine => S-Adenosyl-L-homocysteine + H+ + Menaquinol 8 | cytosol | 2.1.1.163 | - | -
2 succinyl 6 hydroxy 2 4 cyclohexadiene 1 carboxylate synthase | 2-Oxoglutarate + H+ + Isochorismate <=> 2-Succinyl-6-hydroxy-2,4-cyclohexadiene-1-carboxylate + CO2 + Pyruvate | cytosol | 4.2.99.20, 2.2.1.9 | - | -
O-succinylbenzoate-CoA synthase | 2-Succinyl-6-hydroxy-2,4-cyclohexadiene-1-carboxylate => H2O + o-Succinylbenzoate | cytosol | 4.2.1.- | 1156999.3.1739.peg | -
o-succinylbenzoate-CoA ligase | ATP + CoA + o-Succinylbenzoate => AMP + Diphosphate + O-Succinylbenzoyl-CoA | cytosol | 6.2.1.26 | 1156999.3.1740.peg | -
1,4-dihydroxy-2-naphthoyl-CoA synthase | H+ + O-Succinylbenzoyl-CoA => 1,4-Dihydroxy-2-naphthoyl-CoA + H2O | cytosol | - | SW3_RS08700 | -
1,4-dihydroxy-2-naphthoyl-CoA hydrolase | 1,4-Dihydroxy-2-naphthoyl-CoA + H2O => CoA + 1,4-Dihydroxy-2-naphthoate + H+ | cytosol | - | 1156999.3.826.peg | -
naphthoate synthase | O-Succinylbenzoyl-CoA => CoA + 1,4-Dihydroxy-2-naphthoate | cytosol | 4.1.3.36 | 1156999.3.927.peg | -
4-hydroxybenzoate:pyruvate ligase, reversible | 4-hydroxybenzoate + Pyruvate <=> chorismate | cytosol | - | - | -
isochorismate synthase | chorismate <=> Isochorismate | cytosol | 5.4.99.6 | 1156999.3.924.peg | -
2-succinyl-5-enolpyruvyl-6-hydroxy-3-cyclohexene-1-carboxylic-acid synthase | 2-Oxoglutarate + H+ + Isochorismate => 2-Succinyl-5-enolpyruvyl-6-hydroxy-3-cyclohexene-1-carboxylate + CO2 | cytosol | 2.2.1.9 | 1156999.3.925.peg | -
2-succinyl-6-hydroxy-2,4-cyclohexadiene-1-carboxylate synthase | 2-Succinyl-5-enolpyruvyl-6-hydroxy-3-cyclohexene-1-carboxylate => 2-Succinyl-6-hydroxy-2,4-cyclohexadiene-1-carboxylate + Pyruvate | cytosol | 4.2.99.20 | 1156999.3.926.peg | -